Metabolic pathways - Pectobacterium actinidiae (part 7 of 9)
KEGG pathway pacb01100
Organism: Pectobacterium actinidiae (Prokaryotes > Bacteria > Enterobacteria > Pectobacterium)
Projected from a reference pathway through KEGG orthologs, so not all of it need apply to this organism.

## Further reactions
- (9Z,12Z,15Z)-Octadecatrienoic acid <=> Phosphatidylcholine. Phosphatidylcholine + H2O <=> 1-Acyl-sn-glycero-3-phosphocholine + (9Z,12Z,15Z)-Octadecatrienoic acid (R07859, EC 3.1.1.4). Catalysed by phospholipase A1/A2: pldA (M9782_00530).
- (9Z,12Z,15Z)-Octadecatrienoic acid <=> Phosphatidylcholine. Phosphatidylcholine + H2O <=> 2-Acyl-sn-glycero-3-phosphocholine + (9Z,12Z,15Z)-Octadecatrienoic acid (R07860, EC 3.1.1.32). Catalysed by phospholipase A1/A2: pldA.
- D-Phenylalanine <=> Phenylpyruvate. D-Phenylalanine + H2O + Quinone <=> Phenylpyruvate + Ammonia + Hydroquinone (R01374, EC 1.4.5.1). Catalysed by D-amino-acid dehydrogenase: M9782_12340.
- D-Phenylalanine <=> Phenylpyruvate. D-Phenylalanine + 2-Oxoglutarate <=> Phenylpyruvate + D-Glutamate (R01582, EC 2.6.1.21). Catalysed by D-alanine transaminase: M9782_16970.
- 2-Phenylacetamide <=> Phenylacetic acid. 2-Phenylacetamide + H2O <=> Phenylacetic acid + Ammonia (R02540, EC 3.5.1.4). Catalysed by amidase: M9782_00370.
- L-Phenylalanine <=> 2-Phenylacetamide. L-Phenylalanine + Oxygen <=> 2-Phenylacetamide + CO2 (R00698, EC 1.11.1.21). Catalysed by catalase-peroxidase: katG (M9782_14580).
- Mandelonitrile <=> Prunasin. Prunasin + H2O <=> Mandelonitrile + D-Glucose (R02558, EC 3.2.1.21). Catalysed by beta-glucosidase: bglX (M9782_10335).
- Prunasin <=> Amygdalin. Prunasin + D-Glucose <=> Amygdalin + H2O (R02985, EC 3.2.1.21). Catalysed by beta-glucosidase: bglX.
- Quercetin <=> Isoquercitrin. Isoquercitrin + H2O <=> Quercetin + beta-D-Glucose (R13065, EC 3.2.1.21). Catalysed by beta-glucosidase: bglX.
- 4-Coumaryl alcohol <=> p-Hydroxyphenyl lignin (R04007, EC 1.11.1.21). Catalysed by catalase-peroxidase: katG.
- Coniferyl alcohol <=> Guaiacyl lignin (R02596, EC 1.11.1.21). Catalysed by catalase-peroxidase: katG.
- Sinapyl alcohol <=> Syringyl lignin (R03919, EC 1.11.1.21). Catalysed by catalase-peroxidase: katG.
- Itaconate <=> Itaconyl-CoA. ATP + Itaconate + CoA <=> ADP + Orthophosphate + Itaconyl-CoA (R02404, EC 6.2.1.5). Catalysed by succinyl-CoA synthetase alpha subunit: sucD; succinyl-CoA synthetase beta subunit: sucC.
- Glycerone phosphate <=> Methylglyoxal. Glycerone phosphate <=> Methylglyoxal + Orthophosphate (R01016, EC 4.2.3.3). Catalysed by methylglyoxal synthase: M9782_15300.
- 2-Deoxy-5-keto-D-gluconic acid 6-phosphate <=> 2-Deoxy-5-keto-D-gluconic acid. 2-Deoxy-5-keto-D-gluconic acid + ATP <=> 2-Deoxy-5-keto-D-gluconic acid 6-phosphate + ADP (R05661, EC 2.7.1.92). Catalysed by 5-dehydro-2-deoxygluconokinase: iolC (M9782_09275).
- D-Ribulose 5-phosphate <=> D-Ribulose. ATP + D-Ribulose <=> ADP + D-Ribulose 5-phosphate (R01526, EC 2.7.1.16). Catalysed by L-ribulokinase: M9782_12690.
- GTP <=> GMP. GTP + H2O <=> GMP + Diphosphate (R00426, EC 3.6.1.9). Catalysed by nucleoside triphosphate diphosphatase: mazG.
- GTP <=> Guanosine 3'-diphosphate 5'-triphosphate. ATP + GTP <=> AMP + Guanosine 3'-diphosphate 5'-triphosphate (R00429, EC 2.7.6.5). Catalysed by GTP pyrophosphokinase: relA (M9782_19335); GTP diphosphokinase / guanosine-3',5'-bis(diphosphate) 3'-diphosphatase: spoT (M9782_02460).
- Guanosine 3'-diphosphate 5'-triphosphate <=> Guanosine 3',5'-bis(diphosphate). Guanosine 3'-diphosphate 5'-triphosphate + H2O <=> Guanosine 3',5'-bis(diphosphate) + Orthophosphate (R03409, EC 3.6.1.11, 3.6.1.40). Catalysed by exopolyphosphatase / guanosine-5'-triphosphate,3'-diphosphate pyrophosphatase: ppx (M9782_00795), ppx (M9782_17165).
- Guanosine 3',5'-bis(diphosphate) <=> GDP. Guanosine 3',5'-bis(diphosphate) + H2O <=> GDP + Diphosphate (R00336, EC 3.1.7.2). Catalysed by GTP diphosphokinase / guanosine-3',5'-bis(diphosphate) 3'-diphosphatase: spoT.
- GDP <=> GTP. GTP + Pyruvate <=> GDP + Phosphoenolpyruvate (R00430, EC 2.7.1.40). Catalysed by pyruvate kinase: pyk, pykF.
- GTP <=> 3',5'-Cyclic GMP. GTP <=> 3',5'-Cyclic GMP + Diphosphate (R00434, EC 4.6.1.1). Catalysed by adenylate cyclase, class 1: M9782_00600; adenylate cyclase, class 2: cyaB (M9782_10285).
- Guanine <=> GMP. GMP + Diphosphate <=> Guanine + 5-Phospho-alpha-D-ribose 1-diphosphate (R01229, EC 2.4.2.22, 2.4.2.8). Catalysed by hypoxanthine phosphoribosyltransferase: hpt (M9782_18185); xanthine phosphoribosyltransferase: gpt (M9782_18815).
- Xanthine <=> Xanthosine 5'-phosphate. Xanthosine 5'-phosphate + Diphosphate <=> Xanthine + 5-Phospho-alpha-D-ribose 1-diphosphate (R02142, EC 2.4.2.22, 2.4.2.8). Catalysed by hypoxanthine phosphoribosyltransferase: hpt; xanthine phosphoribosyltransferase: gpt.
- Xanthosine 5'-phosphate <=> Xanthosine. Xanthosine 5'-phosphate + H2O <=> Xanthosine + Orthophosphate (R02719, EC 3.1.3.5). Catalysed by 5'-nucleotidase / UDP-sugar diphosphatase: ushA.
- Xanthosine <=> Xanthine. Xanthosine + Orthophosphate <=> Xanthine + alpha-D-Ribose 1-phosphate (R02297, EC 2.4.2.1). Catalysed by purine-nucleoside phosphorylase: deoD; purine/pyrimidine-nucleoside phosphorylase: ppnP.
- dGTP <=> dGMP. dGTP + H2O <=> dGMP + Diphosphate (R01855, EC 3.6.1.-). Catalysed by XTP/dITP diphosphohydrolase: M9782_19650.
- dGTP <=> Deoxyguanosine. dGTP + H2O <=> Deoxyguanosine + Triphosphate (R01856, EC 3.1.5.1). Catalysed by dGTPase: dgt (M9782_18055).
- Deoxyguanosine <=> dGMP. dGMP + H2O <=> Deoxyguanosine + Orthophosphate (R01968, EC 3.1.3.5, 3.1.3.89). Catalysed by 5'-deoxynucleotidase: yfbR (M9782_16490); 5'-nucleotidase / UDP-sugar diphosphatase: ushA.
- Deoxyguanosine <=> Guanine. Deoxyguanosine + Orthophosphate <=> Guanine + 2-Deoxy-D-ribose 1-phosphate (R01969, EC 2.4.2.1). Catalysed by purine-nucleoside phosphorylase: deoD.
- GTP <=> dGTP. GTP + Formate <=> dGTP + CO2 + H2O (R11633, EC 1.1.98.6). Catalysed by ribonucleoside-triphosphate reductase (formate): nrdD (M9782_04170).
- Dihydrofolate <=> Folate. Dihydrofolate + NAD+ <=> Folate + NADH + H+ (R02235, EC 1.5.1.3). Catalysed by dihydrofolate reductase: folA.
- Folate <=> Tetrahydrofolate. Tetrahydrofolate + 2 NAD+ <=> Folate + 2 NADH + 2 H+ (R00937, EC 1.5.1.3). Catalysed by dihydrofolate reductase: folA.
- Tetrahydrofolate <=> 10-Formyltetrahydrofolate. 10-Formyltetrahydrofolate + H2O <=> Formate + Tetrahydrofolate (R00944, EC 3.5.1.10). Catalysed by formyltetrahydrofolate deformylase: purU (M9782_12440).
- Folinic acid <=> 5,10-Methenyltetrahydrofolate. ATP + Folinic acid + H+ <=> ADP + Orthophosphate + 5,10-Methenyltetrahydrofolate (R02301, EC 6.3.3.2). Catalysed by 5-formyltetrahydrofolate cyclo-ligase: M9782_04805.
- Tetrahydrofolate <=> 10-Formyltetrahydrofolate. L-Methionyl-tRNA + 10-Formyltetrahydrofolate <=> Tetrahydrofolate + N-Formylmethionyl-tRNA (R03940, EC 2.1.2.9). Catalysed by methionyl-tRNA formyltransferase: fmt (M9782_21285).
- Tetrahydrofolate <=> 5,10-Methenyltetrahydrofolate. 5'-Phosphoribosylglycinamide + 5,10-Methenyltetrahydrofolate + H2O <=> 5'-Phosphoribosyl-N-formylglycinamide + Tetrahydrofolate (R04326, EC 2.1.2.2). Catalysed by phosphoribosylglycinamide formyltransferase 1: purN.
- Folate <=> Tetrahydrofolate. Tetrahydrofolate + 2 NADP+ <=> Folate + 2 NADPH + 2 H+ (R00940, EC 1.5.1.3). Catalysed by dihydrofolate reductase: folA.
- Dihydrofolate <=> Folate. Dihydrofolate + NADP+ <=> Folate + NADPH + H+ (R02236, EC 1.5.1.3). Catalysed by dihydrofolate reductase: folA.
- L-Methionine <=> Methanethiol. O-Acetyl-L-homoserine + Methanethiol <=> L-Methionine + Acetate (R00651, EC 2.5.1.49). Catalysed by O-acetylhomoserine (thiol)-lyase: M9782_06120.
- Thiosulfate <=> Sulfite. Thiosulfate + Cyanide ion <=> Sulfite + Thiocyanate (R01931, EC 2.8.1.1). Catalysed by thiosulfate/3-mercaptopyruvate sulfurtransferase: sseA; thiosulfate sulfurtransferase: glpE (M9782_00275).
- P1,P4-Bis(5'-adenosyl)tetraphosphate <=> ADP. P1,P4-Bis(5'-adenosyl)tetraphosphate + H2O <=> 2 ADP (R00125, EC 3.6.1.41). Catalysed by bis(5'-nucleosyl)-tetraphosphatase (symmetrical): apaH (M9782_20540).
- AMP <=> Adenine. AMP + H2O <=> Adenine + D-Ribose 5-phosphate (R00182, EC 3.2.2.4). Catalysed by AMP nucleosidase: M9782_09635; pyrimidine/purine-5'-nucleotide nucleosidase: ppnN (M9782_07235).
- Adenosine <=> Adenine. Adenosine + Orthophosphate <=> Adenine + alpha-D-Ribose 1-phosphate (R01561, EC 2.4.2.1). Catalysed by purine-nucleoside phosphorylase: deoD; purine-nucleoside/S-methyl-5'-thioadenosine phosphorylase / adenosine deaminase: yfiH; purine/pyrimidine-nucleoside phosphorylase: ppnP.
- AMP <=> Adenine. AMP + Diphosphate <=> Adenine + 5-Phospho-alpha-D-ribose 1-diphosphate (R00190, EC 2.4.2.7). Catalysed by adenine phosphoribosyltransferase: apt (M9782_07955).
- ATP <=> AMP. ATP + H2O <=> AMP + Diphosphate (R00087, EC 3.6.1.9). Catalysed by nucleoside triphosphate diphosphatase: mazG.
- ATP <=> 3',5'-Cyclic AMP. ATP <=> 3',5'-Cyclic AMP + Diphosphate (R00089, EC 4.6.1.1). Catalysed by adenylate cyclase, class 1: M9782_00600; adenylate cyclase, class 2: cyaB.
- 3',5'-Cyclic AMP <=> AMP. 3',5'-Cyclic AMP + H2O <=> AMP (R00191, EC 3.1.4.53). Catalysed by 3',5'-cyclic-AMP phosphodiesterase: cpdA (M9782_03965), M9782_05745.
- dATP <=> dADP. dATP + Pyruvate <=> dADP + Phosphoenolpyruvate (R01138, EC 2.7.1.40). Catalysed by pyruvate kinase: pyk, pykF.
- dADP <=> dAMP. ATP + dAMP <=> ADP + dADP (R01547, EC 2.7.4.3). Catalysed by adenylate kinase: adk.
- dAMP <=> Deoxyadenosine. dAMP + H2O <=> Deoxyadenosine + Orthophosphate (R02088, EC 3.1.3.5, 3.1.3.89). Catalysed by 5'-deoxynucleotidase: yfbR; 5'-nucleotidase / UDP-sugar diphosphatase: ushA.
- Deoxyadenosine <=> Deoxyinosine. Deoxyadenosine + H2O <=> Deoxyinosine + Ammonia (R02556, EC 3.5.4.4). Catalysed by adenosine deaminase: add.
- Deoxyadenosine <=> Adenine. Deoxyadenosine + Orthophosphate <=> Adenine + 2-Deoxy-D-ribose 1-phosphate (R02557, EC 2.4.2.1). Catalysed by purine-nucleoside phosphorylase: deoD.
- ATP <=> dATP. ATP + Formate <=> dATP + CO2 + H2O (R11634, EC 1.1.98.6). Catalysed by ribonucleoside-triphosphate reductase (formate): nrdD.
- Methanesulfonic acid <=> Sulfite. Methanesulfonic acid + Reduced FMN + Oxygen <=> FMN + Sulfite + H2O + Formaldehyde (R10206, EC 1.14.14.34, 1.14.14.5). Catalysed by alkanesulfonate monooxygenase: ssuD (M9782_01870).
- L-Methionine <=> L-Methionine S-oxide. L-Methionine + Thioredoxin disulfide + H2O <=> L-Methionine S-oxide + Thioredoxin (R02025, EC 1.8.4.14). Catalysed by L-methionine (R)-S-oxide reductase: M9782_11790.
- Cob(I)yrinate a,c diamide <=> Adenosyl cobyrinate a,c diamide. Cob(I)yrinate a,c diamide + ATP <=> Adenosyl cobyrinate a,c diamide + Triphosphate (R05220, EC 2.5.1.17). Catalysed by cob(I)alamin adenosyltransferase: cobO.
- 1-(5'-Phosphoribosyl)-5-amino-4-imidazolecarboxamide <=> 5-Amino-4-imidazolecarboxyamide. 1-(5'-Phosphoribosyl)-5-amino-4-imidazolecarboxamide + Diphosphate <=> 5-Amino-4-imidazolecarboxyamide + 5-Phospho-alpha-D-ribose 1-diphosphate (R04378, EC 2.4.2.7). Catalysed by adenine phosphoribosyltransferase: apt.
- Hypoxanthine <=> Deoxyinosine. Deoxyinosine + Orthophosphate <=> Hypoxanthine + 2-Deoxy-D-ribose 1-phosphate (R02748, EC 2.4.2.1). Catalysed by purine-nucleoside phosphorylase: deoD.
- IMP <=> Hypoxanthine. IMP + Diphosphate <=> Hypoxanthine + 5-Phospho-alpha-D-ribose 1-diphosphate (R01132, EC 2.4.2.8). Catalysed by hypoxanthine phosphoribosyltransferase: hpt.
- IMP <=> GMP. IMP + Ammonia + NADP+ <=> GMP + NADPH + H+ (R01134, EC 1.7.1.7). Catalysed by GMP reductase: M9782_20245.
- Dimethylallyl diphosphate <=> tRNA containing 6-isopentenyladenosine. Dimethylallyl diphosphate + tRNA adenine <=> Diphosphate + tRNA containing 6-isopentenyladenosine (R01122, EC 2.5.1.75). Catalysed by tRNA dimethylallyltransferase: miaA (M9782_20905).
- 3-Methyl-2-oxobutanoic acid <=> L-Valine. L-Valine + Pyruvate <=> 3-Methyl-2-oxobutanoic acid + L-Alanine (R01215, EC 2.6.1.66). Catalysed by valine--pyruvate aminotransferase: M9782_01720; alanine-synthesizing transaminase: M9782_16485.
- 2-Oxobutanoate <=> Propanoyl-CoA. 2-Oxobutanoate + CoA <=> Propanoyl-CoA + Formate (R06987, EC 2.3.1.54). Catalysed by formate C-acetyltransferase: pflB.
- D-Fructose <=> D-Fructose 6-phosphate. ATP + D-Fructose <=> ADP + D-Fructose 6-phosphate (R00760, EC 2.7.1.4). Catalysed by fructokinase: M9782_04125, mak (M9782_07605).
- D-Fructose 1-phosphate <=> Glycerone phosphate. D-Fructose 1-phosphate <=> Glycerone phosphate + D-Glyceraldehyde (R02568, EC 4.1.2.13). Catalysed by fructose-bisphosphate aldolase, class II: M9782_03985, M9782_03990, fbaA.
- D-Fructose 1-phosphate <=> D-Fructose 1,6-bisphosphate. ATP + D-Fructose 1-phosphate <=> ADP + D-Fructose 1,6-bisphosphate (R13203, EC 2.7.1.56). Catalysed by 1-phosphofructokinase: fruK (M9782_10740).
- D-Mannose <=> D-Mannose 6-phosphate. Protein N(pi)-phospho-L-histidine + D-Mannose <=> Protein histidine + D-Mannose 6-phosphate (R02630, EC 2.7.1.191). Catalysed by mannose PTS system EIIA component: M9782_00465; mannose PTS system EIIAB component: manX (M9782_12155); mannose PTS system EIIC component: M9782_12150; mannose PTS system EIID component: M9782_12145.
- D-Fructose <=> D-Fructose 1-phosphate. Protein N(pi)-phospho-L-histidine + D-Fructose <=> Protein histidine + D-Fructose 1-phosphate (R03232, EC 2.7.1.202). Catalysed by fructose PTS system EIIA component: M9782_04005; fructose PTS system EIIB component: M9782_04000; fructose PTS system EIIBC or EIIC component: M9782_03995, fruA (M9782_10745).
- alpha-D-Glucose <=> beta-D-Glucose (R01602, EC 5.1.3.3). Catalysed by aldose 1-epimerase: galM.
- beta-D-Glucose <=> beta-D-Glucose 6-phosphate. ATP + beta-D-Glucose <=> ADP + beta-D-Glucose 6-phosphate (R01600, EC 2.7.1.2). Catalysed by glucokinase: glk.
- alpha-D-Glucose <=> Dextrin. Dextrin + H2O <=> D-Glucose + Dextrin (R01791, EC 3.2.1.10). Catalysed by oligo-1,6-glucosidase: M9782_14865.
- alpha-D-Glucose 6-phosphate <=> alpha-D-Glucose. Protein N(pi)-phospho-L-histidine + D-Glucose <=> Protein histidine + alpha-D-Glucose 6-phosphate (R02738, EC 2.7.1.199). Catalysed by sugar PTS system EIIA component: crr (M9782_06500); glucose PTS system EIICB or EIICBA component: ptsG (M9782_15060); maltose/glucose PTS system EIICB component: M9782_17640.
- CTP <=> CMP. CTP + H2O <=> CMP + Diphosphate (R00515, EC 3.6.1.9, 3.6.1.-). Catalysed by nucleoside triphosphate diphosphatase: mazG; nucleoside triphosphate pyrophosphatase: M9782_03625.
- CMP <=> Cytosine. CMP + H2O <=> Cytosine + D-Ribose 5-phosphate (R00510, EC 3.2.2.10). Catalysed by pyrimidine/purine-5'-nucleotide nucleosidase: ppnN.
- CMP <=> Cytidine. CMP + H2O <=> Cytidine + Orthophosphate (R00511, EC 3.1.3.5). Catalysed by 5'-nucleotidase / UDP-sugar diphosphatase: ushA.
- Cytidine <=> Uridine. Cytidine + H2O <=> Uridine + Ammonia (R01878, EC 3.5.4.5). Catalysed by cytidine deaminase: cdd (M9782_10090).
- Cytidine <=> Cytosine. Cytidine + Orthophosphate <=> Cytosine + alpha-D-Ribose 1-phosphate (R02296, EC 2.4.2.2). Catalysed by purine/pyrimidine-nucleoside phosphorylase: ppnP.
- CMP <=> Cytidine. ATP + Cytidine <=> ADP + CMP (R00513, EC 2.7.1.48). Catalysed by uridine kinase: udk (M9782_09045).
- CMP <=> Cytidine. UTP + Cytidine <=> UDP + CMP (R00516). Catalysed by uridine kinase: udk.
- CMP <=> Cytidine. GTP + Cytidine <=> GDP + CMP (R00517, EC 2.7.1.48). Catalysed by uridine kinase: udk.
- CMP <=> Cytidine. dATP + Cytidine <=> dADP + CMP (R01548). Catalysed by uridine kinase: udk.
- CMP <=> Cytidine. dGTP + Cytidine <=> dGDP + CMP (R02091). Catalysed by uridine kinase: udk.
- CMP <=> Cytidine. dCTP + Cytidine <=> dCDP + CMP (R02371). Catalysed by uridine kinase: udk.
- CMP <=> Cytidine. dUTP + Cytidine <=> dUDP + CMP (R02372). Catalysed by uridine kinase: udk.
- CDP <=> CMP. ATP + CMP <=> ADP + CDP (R00512, EC 2.7.4.25). Catalysed by CMP/dCMP kinase: cmk (M9782_11205).
- dCTP <=> dUTP. dCTP + H2O <=> dUTP + Ammonia (R02325, EC 3.5.4.13). Catalysed by dCTP deaminase: dcd (M9782_09050).
- dUDP <=> dUMP. ATP + dUMP <=> ADP + dUDP (R02098, EC 2.7.4.9). Catalysed by dTMP kinase: tmk.
- dUTP <=> UTP. UTP + Formate <=> dUTP + CO2 + H2O (R11635, EC 1.1.98.6). Catalysed by ribonucleoside-triphosphate reductase (formate): nrdD.
- CTP <=> dCTP. CTP + Formate <=> dCTP + CO2 + H2O (R11636, EC 1.1.98.6). Catalysed by ribonucleoside-triphosphate reductase (formate): nrdD.
- D-Lysine <=> 6-Amino-2-oxohexanoate. D-Lysine + 2-Oxo acid <=> 6-Amino-2-oxohexanoate + D-Amino acid (R02851, EC 2.6.1.21). Catalysed by D-alanine transaminase: M9782_16970.
- L-Serine <=> D-Serine (R00589, EC 5.1.1.10). Catalysed by amino-acid racemase: M9782_08420.
- L-Serine <=> Dehydroalanine. L-Serine <=> Dehydroalanine + H2O (R00590, EC 4.3.1.17). Catalysed by L-serine dehydratase: sdaA, M9782_17135.
- L-Serine <=> L-Cysteine. L-Serine + Hydrogen sulfide <=> L-Cysteine + H2O (R00891, EC 4.2.1.22). Catalysed by cystathionine beta-synthase: M9782_00070, M9782_16215.
- L-Serine <=> 5,10-Methylenetetrahydromethanopterin. L-Serine + 5,6,7,8-Tetrahydromethanopterin <=> 5,10-Methylenetetrahydromethanopterin + Glycine + H2O (R09099, EC 2.1.2.1). Catalysed by glycine hydroxymethyltransferase: M9782_17755, M9782_21515.
- D-Glycerate <=> 2-Hydroxy-3-oxopropanoate. D-Glycerate + NAD+ <=> 2-Hydroxy-3-oxopropanoate + NADH + H+ (R01745, EC 1.1.1.60). Catalysed by 2-hydroxy-3-oxopropionate reductase: garR (M9782_19355).
- D-Glycerate <=> 2-Hydroxy-3-oxopropanoate. D-Glycerate + NADP+ <=> 2-Hydroxy-3-oxopropanoate + NADPH + H+ (R01747, EC 1.1.1.60). Catalysed by 2-hydroxy-3-oxopropionate reductase: garR.
- Chitobiose <=> N-Acetyl-D-glucosamine. Chitobiose + H2O <=> 2 N-Acetyl-D-glucosamine (R00022, EC 3.2.1.52). Catalysed by beta-N-acetylhexosaminidase: nagZ (M9782_15025).
- Uroporphyrinogen I <=> Coproporphyrinogen I. Uroporphyrinogen I <=> Coproporphyrinogen I + 4 CO2 (R04972, EC 4.1.1.37). Catalysed by uroporphyrinogen decarboxylase: hemE.
- Heme <=> Heme O. Heme + H2O + trans,trans-Farnesyl diphosphate <=> Heme O + Diphosphate (R07411, EC 2.5.1.141). Catalysed by heme o synthase: cyoE (M9782_07770).
- Hydroxyproline <=> L-1-Pyrroline-3-hydroxy-5-carboxylate. Hydroxyproline + NAD+ <=> L-1-Pyrroline-3-hydroxy-5-carboxylate + NADH + H+ (R03291, EC 1.5.1.2). Catalysed by pyrroline-5-carboxylate reductase: M9782_09725, proC.
- Hydroxyproline <=> L-1-Pyrroline-3-hydroxy-5-carboxylate. Hydroxyproline + NADP+ <=> L-1-Pyrroline-3-hydroxy-5-carboxylate + NADPH + H+ (R03293, EC 1.5.1.2). Catalysed by pyrroline-5-carboxylate reductase: M9782_09725, proC.
- L-Proline <=> (S)-1-Pyrroline-5-carboxylate. L-Proline + FAD <=> (S)-1-Pyrroline-5-carboxylate + FADH2 (R10507, EC 1.5.-.-). Catalysed by carbapenem biosynthesis protein, putative proline dehydrogenase: M9782_00160; carbapenem biosynthesis protein CpmE: M9782_00155.
- alpha-D-Ribose 1-phosphate <=> D-Ribose 5-phosphate (R01057, EC 5.4.2.2, 5.4.2.7). Catalysed by phosphoglucomutase: pgm; phosphopentomutase: deoB (M9782_05600).
- UMP <=> UTP. UTP + H2O <=> UMP + Diphosphate (R00662, EC 3.6.1.9, 3.6.1.-). Catalysed by nucleoside triphosphate diphosphatase: mazG; nucleoside triphosphate pyrophosphatase: M9782_03625; UTP pyrophosphatase: M9782_19855.
- UMP <=> Uridine. UMP + H2O <=> Uridine + Orthophosphate (R00963, EC 3.1.3.5). Catalysed by 5'-nucleotidase / UDP-sugar diphosphatase: ushA.
- UMP <=> Uracil. UMP + Diphosphate <=> Uracil + 5-Phospho-alpha-D-ribose 1-diphosphate (R00966, EC 2.4.2.9). Catalysed by uracil phosphoribosyltransferase: upp (M9782_08210).
- UMP <=> Uridine. UTP + Uridine <=> UDP + UMP (R00967). Catalysed by uridine kinase: udk.
- UMP <=> Uridine. GTP + Uridine <=> GDP + UMP (R00968, EC 2.7.1.48). Catalysed by uridine kinase: udk.
- UMP <=> Uridine. ITP + Uridine <=> IDP + UMP (R00970). Catalysed by uridine kinase: udk.
- UMP <=> Uridine. dGTP + Uridine <=> dGDP + UMP (R01880). Catalysed by uridine kinase: udk.
- UMP <=> Uridine. dTTP + Uridine <=> dTDP + UMP (R02097). Catalysed by uridine kinase: udk.
- UMP <=> Uridine. dCTP + Uridine <=> dCDP + UMP (R02327). Catalysed by uridine kinase: udk.
- UMP <=> Uridine. dUTP + Uridine <=> dUDP + UMP (R02332). Catalysed by uridine kinase: udk.
- UMP <=> Uracil. UMP + H2O <=> Uracil + D-Ribose 5-phosphate (R12955, EC 3.2.2.10). Catalysed by pyrimidine/purine-5'-nucleotide nucleosidase: ppnN.
- Riboflavin <=> FMN. FMN + H2O <=> Riboflavin + Orthophosphate (R00548, EC 3.1.3.102). Catalysed by FMN hydrolase / 5-amino-6-(5-phospho-D-ribitylamino)uracil phosphatase: yigB.
- Thiamin diphosphate <=> Thiamin monophosphate. Thiamin diphosphate + H2O <=> Thiamin monophosphate + Orthophosphate (R00615, EC 3.6.1.-). Catalysed by ribosome biogenesis GTPase / thiamine phosphate phosphatase: rsgA.
- Thiamin diphosphate <=> Thiamin triphosphate. Thiamin diphosphate + ADP <=> Thiamin triphosphate + AMP (R11319, EC 2.7.4.3). Catalysed by adenylate kinase: adk.
- Inositol 1-phosphate <=> myo-Inositol. Inositol 1-phosphate + H2O <=> myo-Inositol + Orthophosphate (R01185, EC 3.1.3.25). Catalysed by myo-inositol-1(or 4)-monophosphatase: suhB.
- myo-Inositol <=> 2,4,6/3,5-Pentahydroxycyclohexanone. myo-Inositol + NAD+ <=> 2,4,6/3,5-Pentahydroxycyclohexanone + NADH + H+ (R01183, EC 1.1.1.18). Catalysed by myo-inositol 2-dehydrogenase / D-chiro-inositol 1-dehydrogenase: iolG (M9782_09250).
- 2,4,6/3,5-Pentahydroxycyclohexanone <=> 3D-3,5/4-Trihydroxycyclohexane-1,2-dione. 2,4,6/3,5-Pentahydroxycyclohexanone <=> 3D-3,5/4-Trihydroxycyclohexane-1,2-dione + H2O (R02782, EC 4.2.1.44). Catalysed by inosose dehydratase: iolE (M9782_09280).
- 3D-3,5/4-Trihydroxycyclohexane-1,2-dione <=> 5-Deoxy-D-glucuronate. 3D-3,5/4-Trihydroxycyclohexane-1,2-dione + H2O <=> 5-Deoxy-D-glucuronate (R08603, EC 3.7.1.22). Catalysed by 3D-(3,5/4)-trihydroxycyclohexane-1,2-dione acylhydrolase (decyclizing): iolD (M9782_09245).
- 5-Deoxy-D-glucuronate <=> 2-Deoxy-5-keto-D-gluconic acid (R08503, EC 5.3.1.30). Catalysed by 5-deoxy-glucuronate isomerase: iolB (M9782_09285).
- Menaquinone <=> Menaquinol. Menaquinone + H+ + NADH <=> Menaquinol + NAD+ (R02964, EC 1.6.5.2). Catalysed by NAD(P)H dehydrogenase (quinone): M9782_02070, M9782_03930.
- 2-Polyprenyl-6-methoxyphenol <=> 2-Polyprenyl-6-methoxy-1,4-benzoquinone. 2-Polyprenyl-6-methoxyphenol + Oxygen <=> 2-Polyprenyl-6-methoxy-1,4-benzoquinone + H2O (R08773, EC 1.14.13.-). Catalysed by 2-octaprenyl-6-methoxyphenol hydroxylase: ubiH.
- 2-Polyprenyl-6-methoxy-1,4-benzoquinone <=> 2-Polyprenyl-3-methyl-6-methoxy-1,4-benzoquinone. 2-Polyprenyl-6-methoxy-1,4-benzoquinone + S-Adenosyl-L-methionine <=> 2-Polyprenyl-3-methyl-6-methoxy-1,4-benzoquinone + S-Adenosyl-L-homocysteine (R08774). Catalysed by demethylmenaquinone methyltransferase / 2-methoxy-6-polyprenyl-1,4-benzoquinol methylase: ubiE.
- 2-Polyprenyl-3-methyl-6-methoxy-1,4-benzoquinone <=> 2-Polyprenyl-3-methyl-5-hydroxy-6-methoxy-1,4-benzoquinone. 2-Polyprenyl-3-methyl-6-methoxy-1,4-benzoquinone + Reduced acceptor + Oxygen <=> 2-Polyprenyl-3-methyl-5-hydroxy-6-methoxy-1,4-benzoquinone + Acceptor + H2O (R08775, EC 1.14.13.-). Catalysed by 3-demethoxyubiquinol 3-hydroxylase: ubiF.
- Links Ubiquinol and Ubiquinone. 2 Ubiquinol + Oxygen + 4 H+ <=> 2 Ubiquinone + 2 H2O + 4 H+ (R11325, EC 7.1.1.7). Catalysed by cytochrome bd ubiquinol oxidase subunit I: cydA (M9782_08795), cydA (M9782_16325); cytochrome bd ubiquinol oxidase subunit II: cydB (M9782_08800), cydB (M9782_16330).
- Links Ubiquinol and Ubiquinone. 2 Ubiquinol + Oxygen + 8 H+ <=> 2 Ubiquinone + 2 H2O + 8 H+ (R11335, EC 7.1.1.3). Catalysed by cytochrome o ubiquinol oxidase subunit II: cyoA (M9782_07790); cytochrome o ubiquinol oxidase subunit I: cyoB (M9782_07785).
- L-Homocysteine <=> L-Methionine. S-Methyl-L-methionine + L-Homocysteine <=> 2 L-Methionine (R11063, EC 2.1.1.10). Catalysed by homocysteine S-methyltransferase: mmuM (M9782_10275).
- meso-2,6-Diaminoheptanedioate <=> UDP-N-acetylmuramoyl-L-alanyl-gamma-D-glutamyl-meso-2,6-diaminopimelate. ATP + UDP-N-acetylmuramoyl-L-alanyl-D-glutamate + meso-2,6-Diaminoheptanedioate <=> ADP + Orthophosphate + UDP-N-acetylmuramoyl-L-alanyl-gamma-D-glutamyl-meso-2,6-diaminopimelate (R02788, EC 6.3.2.13). Catalysed by UDP-N-acetylmuramoyl-L-alanyl-D-glutamate--2,6-diaminopimelate ligase: murE (M9782_20340).
- UDP-N-acetylmuramoyl-L-alanyl-gamma-D-glutamyl-meso-2,6-diaminopimelate <=> UDP-N-acetylmuramoyl-L-alanyl-D-glutamyl-6-carboxy-L-lysyl-D-alanyl-D-alanine. ATP + UDP-N-acetylmuramoyl-L-alanyl-gamma-D-glutamyl-meso-2,6-diaminopimelate + D-Alanyl-D-alanine <=> ADP + Orthophosphate + UDP-N-acetylmuramoyl-L-alanyl-D-glutamyl-6-carboxy-L-lysyl-D-alanyl-D-alanine (R04617, EC 6.3.2.10). Catalysed by UDP-N-acetylmuramoyl-tripeptide--D-alanyl-D-alanine ligase: murF (M9782_20335).
- UDP-N-acetylmuramoyl-L-alanyl-D-glutamyl-6-carboxy-L-lysyl-D-alanyl-D-alanine <=> Undecaprenyl-diphospho-N-acetylmuramoyl-L-alanyl-D-glutamyl-meso-2,6-diaminopimeloyl-D-alanyl-D-alanine. UDP-N-acetylmuramoyl-L-alanyl-D-glutamyl-6-carboxy-L-lysyl-D-alanyl-D-alanine + di-trans,poly-cis-Undecaprenyl phosphate <=> UMP + Undecaprenyl-diphospho-N-acetylmuramoyl-L-alanyl-D-glutamyl-meso-2,6-diaminopimeloyl-D-alanyl-D-alanine (R05630, EC 2.7.8.13). Catalysed by phospho-N-acetylmuramoyl-pentapeptide-transferase: mraY (M9782_20330).
- Undecaprenyl-diphospho-N-acetylmuramoyl-L-alanyl-D-glutamyl-meso-2,6-diaminopimeloyl-D-alanyl-D-alanine <=> Undecaprenyl-diphospho-N-acetylmuramoyl-(N-acetylglucosamine)-L-alanyl-D-glutamyl-meso-2,6-diaminopimeloyl-D-alanyl-D-alanine. Undecaprenyl-diphospho-N-acetylmuramoyl-L-alanyl-D-glutamyl-meso-2,6-diaminopimeloyl-D-alanyl-D-alanine + UDP-N-acetyl-alpha-D-glucosamine <=> Undecaprenyl-diphospho-N-acetylmuramoyl-(N-acetylglucosamine)-L-alanyl-D-glutamyl-meso-2,6-diaminopimeloyl-D-alanyl-D-alanine + UDP (R05032, EC 2.4.1.227). Catalysed by UDP-N-acetylglucosamine--N-acetylmuramyl-(pentapeptide) pyrophosphoryl-undecaprenol N-acetylglucosamine transferase: murG (M9782_20315).
- UDP-glucose <=> D-Glucose 1-phosphate. UDP-glucose + H2O <=> UMP + D-Glucose 1-phosphate (R00287, EC 3.6.1.9). Catalysed by nucleoside triphosphate diphosphatase: mazG.
- Sucrose <=> D-Glucose + D-Fructose. Sucrose + H2O <=> D-Fructose + D-Glucose (R00801, EC 3.2.1.10, 3.2.1.26). Catalysed by oligo-1,6-glucosidase: M9782_14865; beta-fructofuranosidase: M9782_04110, M9782_19950.
- UDP-glucose <=> alpha,alpha'-Trehalose 6-phosphate. UDP-glucose + alpha-D-Glucose 6-phosphate <=> UDP + alpha,alpha'-Trehalose 6-phosphate (R02737, EC 2.4.1.15). Catalysed by trehalose 6-phosphate synthase: M9782_12290.
- alpha,alpha'-Trehalose 6-phosphate <=> D-Glucose. H2O + alpha,alpha'-Trehalose 6-phosphate <=> D-Glucose + D-Glucose 6-phosphate (R00837, EC 3.2.1.122, 3.2.1.93). Catalysed by trehalose-6-phosphate hydrolase: treC (M9782_16405); maltose-6'-phosphate glucosidase: M9782_14880, M9782_17645.
- alpha,alpha'-Trehalose 6-phosphate <=> alpha,alpha-Trehalose. alpha,alpha'-Trehalose 6-phosphate + H2O <=> alpha,alpha-Trehalose + Orthophosphate (R02778, EC 3.1.3.12). Catalysed by trehalose 6-phosphate phosphatase: otsB (M9782_12285).
- UDP-glucose <=> Cellulose. UDP-glucose + Cellulose <=> UDP + Cellulose (R02889, EC 2.4.1.12). Catalysed by cellulose synthase (UDP-forming): bcsA (M9782_01660).
- Cellobiose <=> D-Glucose. Cellobiose + H2O <=> 2 D-Glucose (R00306, EC 3.2.1.21). Catalysed by beta-glucosidase: bglX.
- Cellulose <=> Cellodextrin. Cellulose + H2O <=> Cellulose + Cellodextrin (R11307, EC 3.2.1.4). Catalysed by endoglucanase: M9782_14230.
- Cellodextrin <=> Cellobiose. Cellodextrin + (n-2) H2O <=> (n-2) D-Glucose + Cellobiose (R02887, EC 3.2.1.21). Catalysed by beta-glucosidase: bglX.
- Cellodextrin <=> Cellobiose (R11308, EC 3.2.1.4). Catalysed by endoglucanase: M9782_14230.
- beta-D-Glucoside <=> D-Glucose. beta-D-Glucoside + H2O <=> D-Glucose + ROH (R03527, EC 3.2.1.21). Catalysed by beta-glucosidase: bglX.
- D-Glucarate <=> 5-Dehydro-4-deoxy-D-glucarate. D-Glucarate <=> 5-Dehydro-4-deoxy-D-glucarate + H2O (R02752, EC 4.2.1.40). Catalysed by glucarate dehydratase: gudD (M9782_19365).
- 5-Dehydro-4-deoxy-D-glucarate <=> 2-Hydroxy-3-oxopropanoate. 5-Dehydro-4-deoxy-D-glucarate <=> Pyruvate + 2-Hydroxy-3-oxopropanoate (R02754, EC 4.1.2.20). Catalysed by 2-dehydro-3-deoxyglucarate aldolase: garL.
- D-Glucarate <=> 2-Dehydro-3-deoxy-D-glucarate. D-Glucarate <=> 2-Dehydro-3-deoxy-D-glucarate + H2O (R08056, EC 4.2.1.40). Catalysed by glucarate dehydratase: gudD.
- L-Gulonate <=> D-Fructuronate. L-Gulonate + NAD+ <=> D-Fructuronate + NADH + H+ (R10848, EC 1.1.1.380). Catalysed by L-gulonate 5-dehydrogenase: M9782_06640.
- 3-Dehydro-L-gulonate <=> (4R,5S)-4,5,6-Trihydroxy-2,3-dioxohexanoate. 3-Dehydro-L-gulonate + NAD+ <=> (4R,5S)-4,5,6-Trihydroxy-2,3-dioxohexanoate + NADH + H+ (R02637, EC 1.1.1.130). Catalysed by 3-dehydro-L-gulonate 2-dehydrogenase: yiaK (M9782_06655).
